One subsystem of 1170318.3 (emmamglass/PATHGENN), a genome-scale metabolic model of Cutibacterium avidum 44067: 4 reactions and 6 genes.
The model file names no subsystems; reactions are grouped by the subsystem or pathway that their identifiers have in BiGG, VMH, KEGG or MetaCyc, so a group may be only a fragment of its pathway.
The model names genes by KEGG entries, such as bcv:Bcav_1300. These are probably homologs, not this organism's own genes.

- Sulfatide + H2O <=> Sulfate + Cerebroside + H+ in the cytosol. Sulfatide sulfohydrolase (EC 3.1.6.1, 3.1.6.8), encoded by bcv:Bcav_1300 or salf:SMD44_02010.
- LacCer + H2O <=> alpha-D-Galactose + Glucocerebroside in the cytosol. R06099 (EC 3.2.1.23), encoded by pra:PALO_02445 or ttm:Tthe_1930.
- UDP-glucose + Ceramide <=> UDP + Glucocerebroside in the cytosol. UDPglucose:N-acylsphingosine D-glucosyltransferase (EC 2.4.1.80), encoded by talb:FTW19_20445.
- H2O + Ceramide <=> Sphingoid + Fatty acid in the cytosol. N-Acylsphingosine amidohydrolase (EC 3.5.1.23), encoded by nfr:ERS450000_03561.

Genes: bcv:Bcav_1300, salf:SMD44_02010, pra:PALO_02445, ttm:Tthe_1930, talb:FTW19_20445, nfr:ERS450000_03561

Subsystem: Sphingolipid metabolism